Cardiolipin Biosynthesis CL(22:5(4Z,7Z,10Z,13Z,16Z)/16:0/22:6(4Z,7Z,10Z,13Z,16Z,19Z)/20:4(5Z,8Z,11Z,14Z)) (SMP0683379)

Organism: Rattus norvegicus
Category: Metabolite Pathway / Metabolic

Description
Cardiolipin (CL) is an important component of the inner mitochondrial membrane where it constitutes about 20% of the total lipid composition. It is essential for the optimal function of numerous enzymes that are involved in mitochondrial energy metabolism (Wikipedia). Cardiolipin biosynthesis occurs mainly in the mitochondria, but there also exists an alternative synthesis route for CDP-diacylglycerol that takes place in the endoplasmic reticulum. This second route may supplement this pathway. All membrane-localized enzymes are coloured dark green in the image. First, dihydroxyacetone phosphate (or glycerone phosphate) from glycolysis is used by the cytosolic enzyme glycerol-3-phosphate dehydrogenase [NAD(+)] to synthesize sn-glycerol 3-phosphate. Second, the mitochondrial outer membrane enzyme glycerol-3-phosphate acyltransferase esterifies an acyl-group to the sn-1 position of sn-glycerol 3-phosphate to form 1-acyl-sn-glycerol 3-phosphate (lysophosphatidic acid or LPA). Third, the enzyme 1-acyl-sn-glycerol-3-phosphate acyltransferase converts LPA into phosphatidic acid (PA or 1,2-diacyl-sn-glycerol 3-phosphate) by esterifying an acyl-group to the sn-2 position of the glycerol backbone. PA is then transferred to the inner mitochondrial membrane to continue cardiolipin synthesis. Fourth, magnesium-dependent phosphatidate cytidylyltransferase catalyzes the conversion of PA into CDP-diacylglycerol. Fifth, CDP-diacylglycerol--glycerol-3-phosphate 3-phosphatidyltransferase synthesizes phosphatidylglycerophosphate (PGP). Sixth, phosphatidylglycerophosphatase and protein-tyrosine phosphatase dephosphorylates PGP to form phosphatidylglycerol (PG). Last, cardiolipin synthase catalyzes the synthesis of cardiolipin by transferring a phosphatidyl group from a second CDP-diacylglycerol to PG. It requires a divalent metal cation cofactor.

References
PMID 15057822, PMID 22673903, PMID 15489334, PMID 15632090